A KEGG organism pathway
Organism: Pseudomonas mediterranea (Prokaryotes > Bacteria > other Gammaproteobacteria > Pseudomonas)
Genes are placed on KEGG's reference pathway by orthology. The organism may not use every step.

Reaction sequence 1:
1. Pyruvate => (S)-2-Acetolactate. (S)-2-Acetolactate + CO2 <=> 2 Pyruvate (R00226, EC 2.2.1.6). Catalysed by acetolactate synthase I/II/III large subunit: E3Z27_14820, E3Z27_22660, E3Z27_23880; acetolactate synthase I/III small subunit: ilvN (E3Z27_23875).
2. (S)-2-Acetolactate <=> 3-Hydroxy-3-methyl-2-oxobutanoic acid (R05071, EC 1.1.1.86). Catalysed by ketol-acid reductoisomerase: ilvC (E3Z27_23870).
3. 3-Hydroxy-3-methyl-2-oxobutanoic acid => (R)-2,3-Dihydroxy-3-methylbutanoate. (R)-2,3-Dihydroxy-3-methylbutanoate + NADP+ <=> 3-Hydroxy-3-methyl-2-oxobutanoic acid + NADPH + H+ (R04440, EC 1.1.1.86). Catalysed by ketol-acid reductoisomerase: ilvC.
* Alternative to steps 2-3: (S)-2-Acetolactate => (R)-2,3-Dihydroxy-3-methylbutanoate. (R)-2,3-Dihydroxy-3-methylbutanoate + NADP+ <=> (S)-2-Acetolactate + NADPH + H+ (R04439, EC 1.1.1.86). Catalysed by ketol-acid reductoisomerase: ilvC.
4. (R)-2,3-Dihydroxy-3-methylbutanoate => 3-Methyl-2-oxobutanoic acid. (R)-2,3-Dihydroxy-3-methylbutanoate <=> 3-Methyl-2-oxobutanoic acid + H2O (R04441, EC 4.2.1.9). Catalysed by dihydroxy-acid dehydratase: ilvD (E3Z27_26785).
5. 3-Methyl-2-oxobutanoic acid <=> L-Valine. L-Valine + 2-Oxoglutarate <=> 3-Methyl-2-oxobutanoic acid + L-Glutamate (R01214, EC 2.6.1.42). Catalysed by branched-chain amino acid aminotransferase: E3Z27_16800.
6. New starting compound: 2-Oxobutanoate => (S)-2-Aceto-2-hydroxybutanoate. Pyruvate + 2-Oxobutanoate <=> (S)-2-Aceto-2-hydroxybutanoate + CO2 (R08648, EC 2.2.1.6). Catalysed by acetolactate synthase I/II/III large subunit: E3Z27_14820, E3Z27_22660, E3Z27_23880; acetolactate synthase I/III small subunit: ilvN.
7. (S)-2-Aceto-2-hydroxybutanoate <=> (R)-3-Hydroxy-3-methyl-2-oxopentanoate (R05069, EC 1.1.1.86). Catalysed by ketol-acid reductoisomerase: ilvC.
8. (R)-3-Hydroxy-3-methyl-2-oxopentanoate => (R)-2,3-Dihydroxy-3-methylpentanoate. (R)-2,3-Dihydroxy-3-methylpentanoate + NADP+ <=> (R)-3-Hydroxy-3-methyl-2-oxopentanoate + NADPH + H+ (R05068, EC 1.1.1.86). Catalysed by ketol-acid reductoisomerase: ilvC.
9. (R)-2,3-Dihydroxy-3-methylpentanoate => (S)-3-Methyl-2-oxopentanoic acid. (R)-2,3-Dihydroxy-3-methylpentanoate <=> (S)-3-Methyl-2-oxopentanoic acid + H2O (R05070, EC 4.2.1.9). Catalysed by dihydroxy-acid dehydratase: ilvD.
10. (S)-3-Methyl-2-oxopentanoic acid <=> L-Isoleucine. L-Isoleucine + 2-Oxoglutarate <=> (S)-3-Methyl-2-oxopentanoic acid + L-Glutamate (R02199, EC 2.6.1.42). Catalysed by branched-chain amino acid aminotransferase: E3Z27_16800.

Reaction sequence 2:
1. Oxaloacetate + Acetyl-CoA => Citrate. Citrate + CoA <=> Acetyl-CoA + H2O + Oxaloacetate (R00351, EC 2.3.3.1, 2.3.3.5). Catalysed by citrate synthase: E3Z27_11055, E3Z27_11520; 2-methylcitrate synthase: prpC (E3Z27_19265).
2. Citrate => Isocitrate. Citrate <=> cis-Aconitate + H2O (R01325, EC 4.2.1.3). Catalysed by aconitate hydratase 2 / 2-methylisocitrate dehydratase: acnB (E3Z27_16420); aconitate hydratase A / 2-methylisocitrate dehydratase: acnA (E3Z27_09235). Then: Isocitrate <=> cis-Aconitate + H2O (R01900, EC 4.2.1.3). Catalysed by aconitate hydratase 2 / 2-methylisocitrate dehydratase: acnB; aconitate hydratase A / 2-methylisocitrate dehydratase: acnA. Alternatively: Citrate <=> Isocitrate (R01324, EC 4.2.1.3). Catalysed by aconitate hydratase 2 / 2-methylisocitrate dehydratase: acnB; aconitate hydratase A / 2-methylisocitrate dehydratase: acnA.
3. Isocitrate => 2-Oxoglutarate. Isocitrate + NADP+ <=> Oxalosuccinate + NADPH + H+ (R01899, EC 1.1.1.42). Catalysed by isocitrate dehydrogenase: E3Z27_17710, E3Z27_17715. Then: Oxalosuccinate <=> 2-Oxoglutarate + CO2 (R00268, EC 1.1.1.42). Catalysed by isocitrate dehydrogenase: E3Z27_17710, E3Z27_17715. Alternatively: Isocitrate + NADP+ <=> 2-Oxoglutarate + CO2 + NADPH + H+ (R00267, EC 1.1.1.42). Catalysed by isocitrate dehydrogenase: E3Z27_17710, E3Z27_17715.

Reaction sequence 3:
1. L-Glutamate => N-Acetyl-L-glutamate. Acetyl-CoA + L-Glutamate <=> CoA + N-Acetyl-L-glutamate (R00259, EC 2.3.1.1). Catalysed by glutamate N-acetyltransferase / amino-acid N-acetyltransferase: argJ (E3Z27_22450).
2. N-Acetyl-L-glutamate => N-Acetyl-L-glutamate 5-phosphate. ATP + N-Acetyl-L-glutamate <=> ADP + N-Acetyl-L-glutamate 5-phosphate (R02649, EC 2.7.2.8). Catalysed by acetylglutamate kinase: argB (E3Z27_27510).
3. N-Acetyl-L-glutamate 5-phosphate => N-Acetyl-L-glutamate 5-semialdehyde. N-Acetyl-L-glutamate 5-semialdehyde + Orthophosphate + NADP+ <=> N-Acetyl-L-glutamate 5-phosphate + NADPH + H+ (R03443, EC 1.2.1.38). Catalysed by N-acetyl-gamma-glutamyl-phosphate reductase: E3Z27_25550.
4. N-Acetyl-L-glutamate 5-semialdehyde => N-Acetylornithine. N-Acetylornithine + 2-Oxoglutarate <=> N-Acetyl-L-glutamate 5-semialdehyde + L-Glutamate (R02283, EC 2.6.1.11). Catalysed by acetylornithine/N-succinyldiaminopimelate aminotransferase: E3Z27_04620.
5. N-Acetylornithine => L-Ornithine. N-Acetylornithine + H2O <=> Acetate + L-Ornithine (R00669, EC 3.5.1.16). Catalysed by acetylornithine deacetylase: argE (E3Z27_15635), argE (E3Z27_17345), argE (E3Z27_26955). Alternatively: N-Acetylornithine + L-Glutamate <=> L-Ornithine + N-Acetyl-L-glutamate (R02282, EC 2.3.1.35). Catalysed by glutamate N-acetyltransferase / amino-acid N-acetyltransferase: argJ.

Reaction sequence 4:
1. 3-Methyl-2-oxobutanoic acid + Acetyl-CoA => alpha-Isopropylmalate. alpha-Isopropylmalate + CoA <=> Acetyl-CoA + 3-Methyl-2-oxobutanoic acid + H2O (R01213, EC 2.3.3.13). Catalysed by 2-isopropylmalate synthase: leuA (E3Z27_05015).
2. alpha-Isopropylmalate => (2R,3S)-3-Isopropylmalate. alpha-Isopropylmalate <=> 2-Isopropylmaleate + H2O (R03968, EC 4.2.1.33). Catalysed by 3-isopropylmalate/(R)-2-methylmalate dehydratase large subunit: leuC (E3Z27_11045), leuC (E3Z27_11490), leuC (E3Z27_18920); 3-isopropylmalate/(R)-2-methylmalate dehydratase small subunit: leuD (E3Z27_11040), leuD (E3Z27_11495), leuD (E3Z27_18915). Then: (2R,3S)-3-Isopropylmalate <=> 2-Isopropylmaleate + H2O (R04001, EC 4.2.1.33). Catalysed by 3-isopropylmalate/(R)-2-methylmalate dehydratase large subunit: leuC; 3-isopropylmalate/(R)-2-methylmalate dehydratase small subunit: leuD.
3. (2R,3S)-3-Isopropylmalate => 4-Methyl-2-oxopentanoate. (2R,3S)-3-Isopropylmalate + NAD+ <=> (2S)-2-Isopropyl-3-oxosuccinate + NADH + H+ (R04426, EC 1.1.1.85). Catalysed by 3-isopropylmalate dehydrogenase: leuB (E3Z27_18905). Then: 4-Methyl-2-oxopentanoate + CO2 <=> (2S)-2-Isopropyl-3-oxosuccinate (R01652). Non-enzymatic.

Reaction sequence 5 (genes listed for only part of it):
1. L-Aspartate => 4-Phospho-L-aspartate. ATP + L-Aspartate <=> ADP + 4-Phospho-L-aspartate (R00480, EC 2.7.2.4). Catalysed by aspartate kinase: E3Z27_21690.
2. 4-Phospho-L-aspartate => L-Aspartate 4-semialdehyde. L-Aspartate 4-semialdehyde + Orthophosphate + NADP+ <=> 4-Phospho-L-aspartate + NADPH + H+ (R02291, EC 1.2.1.11). Catalysed by aspartate-semialdehyde dehydrogenase: asd (E3Z27_18900).
3. L-Aspartate 4-semialdehyde => L-2,4-Diaminobutanoate. L-Glutamate + L-Aspartate 4-semialdehyde <=> 2-Oxoglutarate + L-2,4-Diaminobutanoate (R06977, EC 2.6.1.76). Catalysed by diaminobutyrate-2-oxoglutarate transaminase: E3Z27_12110, E3Z27_14990, E3Z27_15970.
4. L-2,4-Diaminobutanoate => N(gamma)-Acetyldiaminobutyrate. Reaction R06978. No gene is listed for this step.
5. N(gamma)-Acetyldiaminobutyrate => Ectoine. Reaction R06979. No gene is listed for this step.

Reaction sequence 6 (genes listed for only part of it):
1. Pyruvate => (R)-2-Methylmalate. Reaction R07399. No gene is listed for this step.
2. (R)-2-Methylmalate => 2-Methylmaleate. (R)-2-Methylmalate <=> 2-Methylmaleate + H2O (R03896, EC 4.2.1.35). Catalysed by 3-isopropylmalate/(R)-2-methylmalate dehydratase large subunit: leuC; 3-isopropylmalate/(R)-2-methylmalate dehydratase small subunit: leuD.
3. 2-Methylmaleate => D-erythro-3-Methylmalate. 2-Methylmaleate + H2O <=> D-erythro-3-Methylmalate (R03898, EC 4.2.1.35). Catalysed by 3-isopropylmalate/(R)-2-methylmalate dehydratase large subunit: leuC; 3-isopropylmalate/(R)-2-methylmalate dehydratase small subunit: leuD.
4. D-erythro-3-Methylmalate => 2-Oxobutanoate. 2-Oxobutanoate + CO2 + NADH + H+ <=> D-erythro-3-Methylmalate + NAD+ (R00994, EC 1.1.1.85). Catalysed by 3-isopropylmalate dehydrogenase: leuB.

Further reactions:
* Links 2-Oxoglutarate + L-Phenylalanine and L-Glutamate + Phenylpyruvate. L-Phenylalanine + 2-Oxoglutarate <=> Phenylpyruvate + L-Glutamate (R00694, EC 2.6.1.1). Catalysed by aspartate aminotransferase: E3Z27_07725.
* Links 2-Oxoglutarate + L-Tyrosine and L-Glutamate + 3-(4-Hydroxyphenyl)pyruvate. L-Tyrosine + 2-Oxoglutarate <=> 3-(4-Hydroxyphenyl)pyruvate + L-Glutamate (R00734, EC 2.6.1.1). Catalysed by aspartate aminotransferase: E3Z27_07725.
* 2-Oxoglutarate => Succinyl-CoA. 2-Oxoglutarate + CoA + NAD+ <=> Succinyl-CoA + CO2 + NADH + H+ (R08549, EC 1.2.1.105). Catalysed by 2-oxoglutarate dehydrogenase E1 component: E3Z27_20125; dihydrolipoyl dehydrogenase: lpdA (E3Z27_16795), lpdA (E3Z27_20115); 2-oxoglutarate dehydrogenase E2 component (dihydrolipoamide succinyltransferase): odhB (E3Z27_20120).
* 2-Oxoadipate => Glutaryl-CoA. 2-Oxoadipate + CoA + NAD+ <=> Glutaryl-CoA + CO2 + NADH + H+ (R01933, EC 1.2.1.-). Catalysed by dihydrolipoyl dehydrogenase: lpdA; 2-oxoglutarate dehydrogenase E2 component (dihydrolipoamide succinyltransferase): odhB.
* 2-Oxoadipate <=> L-2-Aminoadipate. L-2-Aminoadipate + 2-Oxoglutarate <=> 2-Oxoadipate + L-Glutamate (R01939, EC 2.6.1.39). Catalysed by 2-aminoadipate transaminase: E3Z27_20350.
* Pyruvate => Acetyl-CoA. Pyruvate + CoA + NAD+ <=> Acetyl-CoA + CO2 + NADH + H+ (R00209, EC 1.2.1.104). Catalysed by pyruvate dehydrogenase E1 component: aceE (E3Z27_02375); dihydrolipoyl dehydrogenase: lpdA; pyruvate dehydrogenase E2 component (dihydrolipoyllysine-residue acetyltransferase): aceF (E3Z27_02370).
* 3-Methyl-2-oxobutanoic acid => 2-Methylpropanoyl-CoA. 3-Methyl-2-oxobutanoic acid + CoA + NAD+ <=> 2-Methylpropanoyl-CoA + CO2 + NADH + H+ (R01210, EC 1.2.1.25). Catalysed by 2-oxoisovalerate dehydrogenase E1 component subunit alpha: E3Z27_16780; 2-oxoisovalerate dehydrogenase E1 component subunit beta: E3Z27_16785; dihydrolipoyl dehydrogenase: lpdA; 2-oxoisovalerate dehydrogenase E2 component (dihydrolipoyl transacylase): E3Z27_16790.
* 2-Oxobutanoate <=> (S)-2-Aminobutanoate. (S)-2-Aminobutanoate + 2-Oxoglutarate <=> 2-Oxobutanoate + L-Glutamate (R10991, EC 2.6.1.42). Catalysed by branched-chain amino acid aminotransferase: E3Z27_16800.
* (S)-3-Methyl-2-oxopentanoic acid => (S)-2-Methylbutanoyl-CoA. (S)-3-Methyl-2-oxopentanoic acid + CoA + NAD+ <=> (S)-2-Methylbutanoyl-CoA + CO2 + NADH + H+ (R03171, EC 1.2.1.25). Catalysed by 2-oxoisovalerate dehydrogenase E1 component subunit alpha: E3Z27_16780; 2-oxoisovalerate dehydrogenase E1 component subunit beta: E3Z27_16785; dihydrolipoyl dehydrogenase: lpdA; 2-oxoisovalerate dehydrogenase E2 component (dihydrolipoyl transacylase): E3Z27_16790.
* Oxaloacetate <=> L-Aspartate. L-Aspartate + 2-Oxoglutarate <=> Oxaloacetate + L-Glutamate (R00355, EC 2.6.1.1). Catalysed by aspartate aminotransferase: E3Z27_07725.
* alpha-Isopropylmalate => (2R,3S)-3-Isopropylmalate. (2R,3S)-3-Isopropylmalate <=> alpha-Isopropylmalate (R10170, EC 4.2.1.33). Catalysed by 3-isopropylmalate/(R)-2-methylmalate dehydratase large subunit: leuC; 3-isopropylmalate/(R)-2-methylmalate dehydratase small subunit: leuD.
* (2R,3S)-3-Isopropylmalate => 4-Methyl-2-oxopentanoate. (2R,3S)-3-Isopropylmalate + NAD+ <=> 4-Methyl-2-oxopentanoate + CO2 + NADH + H+ (R10052, EC 1.1.1.85). Catalysed by 3-isopropylmalate dehydrogenase: leuB.
* 4-Methyl-2-oxopentanoate <=> L-Leucine. L-Leucine + 2-Oxoglutarate <=> 4-Methyl-2-oxopentanoate + L-Glutamate (R01090, EC 2.6.1.42). Catalysed by branched-chain amino acid aminotransferase: E3Z27_16800.
* 4-Methyl-2-oxopentanoate => 3-Methylbutanoyl-CoA. 4-Methyl-2-oxopentanoate + CoA + NAD+ <=> 3-Methylbutanoyl-CoA + CO2 + NADH + H+ (R01651, EC 1.2.1.25). Catalysed by 2-oxoisovalerate dehydrogenase E1 component subunit alpha: E3Z27_16780; 2-oxoisovalerate dehydrogenase E1 component subunit beta: E3Z27_16785; dihydrolipoyl dehydrogenase: lpdA; 2-oxoisovalerate dehydrogenase E2 component (dihydrolipoyl transacylase): E3Z27_16790.
* L-Alanine <=> Pyruvate. L-Alanine + Glyoxylate <=> Pyruvate + Glycine (R00369, EC 2.6.1.-). Catalysed by 2-aminoadipate transaminase: E3Z27_20350.
* 2-(2'-Methylthio)ethylmalic acid <=> 3-(2'-Methylthio)ethylmalic acid (R08620, EC 4.2.1.170). Catalysed by 3-isopropylmalate/(R)-2-methylmalate dehydratase large subunit: leuC.
* Links 2-Oxo-5-methylthiopentanoic acid and Homomethionine. 2-Oxo-5-methylthiopentanoic acid + L-Amino acid <=> Homomethionine + 2-Oxo acid (R08622, EC 2.6.1.-). Catalysed by branched-chain amino acid aminotransferase: E3Z27_16800.
* 2-(3'-Methylthio)propylmalic acid <=> 3-(3'-Methylthio)propylmalic acid (R08624, EC 4.2.1.170). Catalysed by 3-isopropylmalate/(R)-2-methylmalate dehydratase large subunit: leuC.
* Links 2-Oxo-6-methylthiohexanoic acid and Dihomomethionine. 2-Oxo-6-methylthiohexanoic acid + L-Amino acid <=> Dihomomethionine + 2-Oxo acid (R08626, EC 2.6.1.-). Catalysed by branched-chain amino acid aminotransferase: E3Z27_16800.
* 2-(4'-Methylthio)butylmalic acid <=> 3-(4'-Methylthio)butylmalic acid (R08628, EC 4.2.1.170). Catalysed by 3-isopropylmalate/(R)-2-methylmalate dehydratase large subunit: leuC.
* 2-(5'-Methylthio)pentylmalic acid <=> 3-(5'-Methylthio)pentylmalic acid (R08634, EC 4.2.1.170). Catalysed by 3-isopropylmalate/(R)-2-methylmalate dehydratase large subunit: leuC.
* 2-(6'-Methylthio)hexylmalic acid <=> 3-(6'-Methylthio)hexylmalic acid (R08641, EC 4.2.1.170). Catalysed by 3-isopropylmalate/(R)-2-methylmalate dehydratase large subunit: leuC.
* 2-(7'-Methylthio)heptylmalic acid <=> 3-(7'-Methylthio)heptylmalic acid (R08645, EC 4.2.1.170). Catalysed by 3-isopropylmalate/(R)-2-methylmalate dehydratase large subunit: leuC.

Name of this pathway: 2-Oxocarboxylic acid metabolism - Pseudomonas mediterranea
KEGG pathway pmed01210
Class: Pathway map

2-Oxocarboxylic acids, also called 2-oxo acids and alpha-keto acids, are the most elementary set of metabolites that includes pyruvate (2-oxopropanoate), 2-oxobutanoate, oxaloacetate (2-oxosuccinate) and 2-oxoglutarate. This diagram illustrates the architecture of chain extension and modification reaction modules for 2-oxocarboxylic acids. The chain extension module RM001 is a tricarboxylic pathway where acetyl-CoA derived carbon is used to extend the chain length by one. The chain modification modules RM002 (including RM032) and RM033, together with a reductive amination step (RC00006 or RC00036), generate basic and branched-chain amino acids, respectively. The modification module RM030 is used in the biosynthesis of glucosinolates, a class of plant secondary metabolites, for conversion to oxime followed by addition of thio-glucose moiety. Furthermore, the chain extension from 2-oxoadipate to 2-oxosuberate is followed by coenzyme B biosynthesis in methonogenic archaea.

Modules complete in this genome:
* Valine/isoleucine biosynthesis, pyruvate => valine / 2-oxobutanoate => isoleucine (M00019)
* Ornithine biosynthesis, glutamate => ornithine (M00028)
* Citrate cycle, first carbon oxidation, oxaloacetate => 2-oxoglutarate (M00010)
* Citrate cycle, second carbon oxidation, 2-oxoglutarate => oxaloacetate (M00011)
* Leucine biosynthesis, 2-oxoisovalerate => 2-oxoisocaproate (M00432)
* Pyruvate oxidation, pyruvate => acetyl-CoA (M00307)
